Inositol phosphate metabolism in Streptococcus mutans TCI 138
Subsystem of AGORA2 Streptococcus mutans TCI 138, a genome-scale metabolic model of Streptococcus mutans TCI 138, version 2.01. It holds 6 reactions and 6 genes.

1. ATP:1D-Myo-Inositol-1, 3, 4, 6-Tetrakisphosphate 5-Phosphotransferase, EC 2.7.1.140
   ATP + myo-inositol 1,3,4,6-tetrakisphosphate(8-) → ADP + H+ + myo-inositol 1,3,4,5,6-pentakisphosphate(10-)  (cytosol)
   Genes: K77_RS0106300 or WP_002277662.1 or K77_RS0100505

2. myo-Inositol-hexakisphosphate 6-phosphohydrolase
   H2O + myo-inositol hexakisphosphate(12-) ⇌ myo-inositol 1,3,4,5,6-pentakisphosphate(10-) + phosphate  (cytosol)
   Genes: K77_RS0105470

3. Myo-Inositol 1-Phosphatase, EC 3.1.3.25
   H2O + 1D-myo-inositol 1-phosphate(2-) → myo-inositol + phosphate  (cytosol)
   Genes: K77_RS0104900

4. Myo-Inositol 3-Phosphatase, EC 3.1.3.25
   H2O + 1D-myo-inositol 3-phosphate(2-) → myo-inositol + phosphate  (cytosol)
   Genes: K77_RS0104900

5. Myo-Inositol 4-Phosphatase, EC 3.1.3.25
   H2O + 1D-myo-inositol 4-phosphate(2-) → myo-inositol + phosphate  (cytosol)
   Genes: K77_RS0104900

6. ATP:1-phosphatidyl-1D-myo-inositol-4-phosphate 5-phosphotransferase
   ATP + 1-phosphatidyl-1D-myo-inositol 4-phosphate(3-) ⇌ ADP + H+ + phosphatidylinositol 4,5-bisphosphate  (cytosol)
   Genes: I6L88_RS05300